Model Exported from COBRA Toolbox (emilpaulitz/PCM): Glyoxylate and dicarboxylate metabolism
Organism: an organism or community that the file does not name
11 reactions and 20 genes.

1. Acetate:CoA ligase (AMP-forming) (R00235), EC 6.2.1.1
   Adenosine 5-triphosphate + Coenzyme A + Acetate -> Diphosphate, Pyrophosphate + Adenosine 5-monophosphate + [FA0705] CoA 2:0 [Acetyl coenzyme A]  (chloroplast)
   Genes: lcl_SMMG02000008.1_prot_KAA3464613.1_72 or lcl_SMMG02000008.1_prot_KAA3464614.1_73

2. acetyl-CoA:oxaloacetate C-acetyltransferase (thioester-hydrolysing) (R00351), EC 2.3.3.1, 2.3.3.3, 2.3.3.5, 2.3.3.16
   H2O, water + [FA0705] CoA 2:0 [Acetyl coenzyme A] + Oxaloacetate -> Coenzyme A + H+, proton + Citrate  (chloroplast)

3. L-glutamate:ferredoxin oxidoreductase (transaminating) (R00021), EC 1.4.7.1
   alpha-Ketoglutarate, 2-Oxoglutarate + Glutamine + 2 H+, proton + 2 Reduced ferredoxin -> 2 Glutamate + 2 Oxidized ferredoxin  (chloroplast)
   Genes: EPI10_000437 or EPI10_026645 or lcl_SMMG02000007.1_prot_KAA3465242.1_2954 or lcl_SMMG02000009.1_prot_KAA3459926.1_285

4. citrate hydro-lyase (cis-aconitate-forming) (R01325), EC 4.2.1.3
   Citrate <-> H2O, water + cis-Aconitate  (chloroplast)
   Genes: EPI10_005703 or EPI10_009359 or EPI10_029234 or lcl_SMMG02000002.1_prot_KAA3483542.1_1451 or lcl_SMMG02000009.1_prot_KAA3461105.1_1571 or lcl_SMMG02000009.1_prot_KAA3462776.1_3271

5. isocitrate hydro-lyase (cis-aconitate-forming) (R01900), EC 4.2.1.3
   Isocitrate <-> H2O, water + cis-Aconitate  (chloroplast)
   Genes: EPI10_005703 or EPI10_009359 or EPI10_029234 or lcl_SMMG02000002.1_prot_KAA3483542.1_1451 or lcl_SMMG02000009.1_prot_KAA3461105.1_1571 or lcl_SMMG02000009.1_prot_KAA3462776.1_3271

6. 10-formyltetrahydrofolate amidohydrolase (R00944), EC 3.5.1.10
   H2O, water + 10-Formyltetrahydrofolate -> Formate + H+, proton + 5,6,7,8-Tetrahydrofolate  (chloroplast)
   Genes: GRMZM2G019437_T03.CDS or GRMZM2G155626_T01.CDS or GRMZM2G019437_T01.CDS or GRMZM2G019437_T02.CDS or GRMZM2G168281_T01.CDS
   Note: Evidence and GPR from Uniprot or BRENDA

7. formate:NAD+ oxidoreductase (R00519), EC 1.17.1.9
   Nicotinamide adenine dinucleotide + Formate <-> Nicotinamide adenine dinucleotide - reduced + CO2, carbon dioxide  (chloroplast)
   Genes: lcl_SMMG02000010.1_prot_KAA3459381.1_106

8. oxalyl-CoA carboxy-lyase (formyl-CoA-forming) (R01908), EC 4.1.1.8
   Oxalyl-CoA -> CO2, carbon dioxide + Formyl-CoA  (chloroplast)
   Note: Evidence and GPR from Uniprot or BRENDA

9. methylmalonyl-CoA epimerase (R02765), EC 5.1.99.1
   (R)-Methylmalonyl-CoA -> (S)-Methylmalonyl-CoA  (chloroplast)
   Genes: Potri.018G056200
   Note: Evidence and GPR from Uniprot or BRENDA

10. D-glycerate:NAD+ 2-oxidoreductase (R01388), EC 1.1.1.26, 1.1.1.29, 1.1.1.81
   Nicotinamide adenine dinucleotide + Glycerate <-> Nicotinamide adenine dinucleotide - reduced + Hydroxypyruvate  (chloroplast)
   Note: Imported from aragem model, gpr from Uniprot

11. D-glycerate:NADP+ 2-oxidoreductase (R01392), EC 1.1.1.79, 1.1.1.81
   Nicotinamide adenine dinucleotide phosphate - reduced + Hydroxypyruvate -> Nicotinamide adenine dinucleotide phosphate + Glycerate  (chloroplast)
   Genes: lcl_SMMG02000003.1_prot_KAA3479247.1_620
   Note: Imported from aragem model, gpr from Uniprot